# Cardiolipin Biosynthesis CL(16:0/18:2(9Z,12Z)/16:0/20:5(5Z,8Z,11Z,14Z,17Z)) (SMP0637390)

Organism: Rattus norvegicus
Category: Metabolite Pathway / Metabolic
Propagated by homology from SMP0206516

## Summary
Cardiolipin (CL) is an important component of the inner mitochondrial membrane where it constitutes about 20% of the total lipid composition. It is essential for the optimal function of numerous enzymes that are involved in mitochondrial energy metabolism (Wikipedia). Cardiolipin biosynthesis occurs mainly in the mitochondria, but there also exists an alternative synthesis route for CDP-diacylglycerol that takes place in the endoplasmic reticulum. This second route may supplement this pathway. All membrane-localized enzymes are coloured dark green in the image. First, dihydroxyacetone phosphate (or glycerone phosphate) from glycolysis is used by the cytosolic enzyme glycerol-3-phosphate dehydrogenase [NAD(+)] to synthesize sn-glycerol 3-phosphate. Second, the mitochondrial outer membrane enzyme glycerol-3-phosphate acyltransferase esterifies an acyl-group to the sn-1 position of sn-glycerol 3-phosphate to form 1-acyl-sn-glycerol 3-phosphate (lysophosphatidic acid or LPA). Third, the enzyme 1-acyl-sn-glycerol-3-phosphate acyltransferase converts LPA into phosphatidic acid (PA or 1,2-diacyl-sn-glycerol 3-phosphate) by esterifying an acyl-group to the sn-2 position of the glycerol backbone. PA is then transferred to the inner mitochondrial membrane to continue cardiolipin synthesis. Fourth, magnesium-dependent phosphatidate cytidylyltransferase catalyzes the conversion of PA into CDP-diacylglycerol. Fifth, CDP-diacylglycerol--glycerol-3-phosphate 3-phosphatidyltransferase synthesizes phosphatidylglycerophosphate (PGP). Sixth, phosphatidylglycerophosphatase and protein-tyrosine phosphatase dephosphorylates PGP to form phosphatidylglycerol (PG). Last, cardiolipin synthase catalyzes the synthesis of cardiolipin by transferring a phosphatidyl group from a second CDP-diacylglycerol to PG. It requires a divalent metal cation cofactor.

## References
PMID 15057822, PMID 22673903, PMID 15489334, PMID 15632090